Glyoxylate and dicarboxylate metabolism in Saccharomyces cerevisiae S288C
Subsystem of The Consensus Genome-Scale Metabolic Model of Yeast (hongzhonglu/digital_cell_course), a genome-scale metabolic model of Saccharomyces cerevisiae S288C. It holds 6 reactions and 2 genes.

reaction | equation | compartment | EC | gene rule | PMID
catalase | 2 hydrogen peroxide → 2 H2O + oxygen | cytoplasm | 1.11.1.6 | CTT1 | 3536508
oxalate:CoA ligase (AMP-forming) | ATP + CoA + Oxalate ⇌ AMP + diphosphate + Oxalyl-CoA | peroxisome | 6.-.-.- | PCS60 | -
2-phosphoglycolate phosphohydrolase | H2O + 2-phosphoglycolate → phosphate + glycolate | cytoplasm | 3.1.3.18 | - | -
3-oxalomalate glyoxylate-lyase (oxaloacetate-forming) | 3-oxalomalate(3-) ⇌ glyoxylate + oxaloacetate | cytoplasm | 4.1.3.13 | - | -
seed:rxn00681 | CoA + H+ + 2-hydroxyglutarate ⇌ glyoxylate + H2O + propionyl-CoA | cytoplasm | - | - | -
malate/beta-methylmalate synthase | glyoxylate + H2O + propionyl-CoA → CoA + H+ + (2R,3S)-3-methylmalate | cytoplasm | 2.3.3.- | - | -